One subsystem of AGORA 1.03 Bacteroides xylanisolvens XB1A, a genome-scale metabolic model of Bacteroides xylanisolvens XB1A: 117 reactions and 14 genes.

1. 2-methylpropionyl-ACPmalonyl-[acyl-carrier-protein] C-acyltransferase (decarboxylating)
   2-methylpropionyl-ACP,isobutyryl-ACP + H+ + Malonyl-[acyl-carrier protein] → 4-methyl-3-oxo-pentanoyl-ACP + acyl carrier protein + CO2  (cytosol)
   Genes: (657309.4.peg.1457 and 657309.4.peg.3712) or (657309.4.peg.1457 and 657309.4.peg.4260)

2. 4-methyl-3-oxo-pentanoyl-ACPNADP+ oxidoreductase
   4-methyl-3-oxo-pentanoyl-ACP + H+ + NADPH ⇌ 4-methyl-3-hydroxy-pentanoyl-ACP + NADP+  (cytosol)
   Genes: 657309.4.peg.183 or 657309.4.peg.3312 or 657309.4.peg.3822 or 657309.4.peg.3967

3. 4-methyl-3-hydroxy-pentanoyl-ACP hydro-lyase
   4-methyl-3-hydroxy-pentanoyl-ACP → 4-methyl-trans-pent-2-enoyl-ACP + H2O  (cytosol)
   Genes: 657309.4.peg.2134

4. 4-methyl-trans-pent-2-enoyl-ACPNAD+ oxidoreductase (A-specific)
   4-methyl-trans-pent-2-enoyl-ACP + H+ + NADH → 4-methyl-pentanoyl-ACP + NAD+  (cytosol)
   Genes: 657309.4.peg.2122

5. 4-methyl-pentanoyl-ACPmalonyl-[acyl-carrier-protein] C-acyltransferase (decarboxylating)
   4-methyl-pentanoyl-ACP + H+ + Malonyl-[acyl-carrier protein] → 6-methyl-3-oxo-heptanoyl-ACP + acyl carrier protein + CO2  (cytosol)
   Genes: (657309.4.peg.1457 and 657309.4.peg.3712) or (657309.4.peg.1457 and 657309.4.peg.4260)

6. 6-methyl-3-oxo-heptanoyl-ACPNADP+ oxidoreductase
   6-methyl-3-oxo-heptanoyl-ACP + H+ + NADPH ⇌ 6-methyl-3-hydroxy-heptanoyl-ACP + NADP+  (cytosol)
   Genes: 657309.4.peg.183 or 657309.4.peg.3312 or 657309.4.peg.3822 or 657309.4.peg.3967

7. 6-methyl-3-hydroxy-heptanoyl-ACP hydro-lyase
   6-methyl-3-hydroxy-heptanoyl-ACP → 6-methyl-trans-hept-2-enoyl-ACP + H2O  (cytosol)
   Genes: 657309.4.peg.2134

8. 6-methyl-trans-hept-2-enoyl-ACPNAD+ oxidoreductase (A-specific)
   6-methyl-trans-hept-2-enoyl-ACP + H+ + NADH → 6-methyl-heptanoyl-ACP + NAD+  (cytosol)
   Genes: 657309.4.peg.2122

9. 6-methyl-heptanoyl-ACPmalonyl-[acyl-carrier-protein] C-acyltransferase (decarboxylating)
   6-methyl-heptanoyl-ACP + H+ + Malonyl-[acyl-carrier protein] → 8-methyl-3-oxo-nonanoyl-ACP + acyl carrier protein + CO2  (cytosol)
   Genes: (657309.4.peg.1457 and 657309.4.peg.3712) or (657309.4.peg.1457 and 657309.4.peg.4260)

10. 8-methyl-3-oxo-nonanoyl-ACPNADP+ oxidoreductase
   8-methyl-3-oxo-nonanoyl-ACP + H+ + NADPH ⇌ 8-methyl-3-hydroxy-nonanoyl-ACP + NADP+  (cytosol)
   Genes: 657309.4.peg.183 or 657309.4.peg.3312 or 657309.4.peg.3822 or 657309.4.peg.3967

11. 8-methyl-3-hydroxy-nonanoyl-ACP hydro-lyase
   8-methyl-3-hydroxy-nonanoyl-ACP → 8-methyl-trans-non-2-enoyl-ACP + H2O  (cytosol)
   Genes: 657309.4.peg.2134

12. 8-methyl-trans-non-2-enoyl-ACPNAD+ oxidoreductase (A-specific)
   8-methyl-trans-non-2-enoyl-ACP + H+ + NADH → 8-methyl-nonanoyl-ACP + NAD+  (cytosol)
   Genes: 657309.4.peg.2122

13. 8-methyl-nonanoyl-ACPmalonyl-[acyl-carrier-protein] C-acyltransferase (decarboxylating)
   8-methyl-nonanoyl-ACP + H+ + Malonyl-[acyl-carrier protein] → 10-methyl-3-oxo-undecanoyl-ACP + acyl carrier protein + CO2  (cytosol)
   Genes: (657309.4.peg.1457 and 657309.4.peg.3712) or (657309.4.peg.1457 and 657309.4.peg.4260)

14. 10-methyl-3-oxo-undecanoyl-ACPNADP+ oxidoreductase
   10-methyl-3-oxo-undecanoyl-ACP + H+ + NADPH ⇌ 10-methyl-3-hydroxy-undecanoyl-ACP + NADP+  (cytosol)
   Genes: 657309.4.peg.183 or 657309.4.peg.3312 or 657309.4.peg.3822 or 657309.4.peg.3967

15. 10-methyl-3-hydroxy-undecanoyl-ACP hydro-lyase
   10-methyl-3-hydroxy-undecanoyl-ACP → 10-methyl-trans-undec-2-enoyl-ACP + H2O  (cytosol)
   Genes: 657309.4.peg.2134

16. 10-methyl-trans-undec-2-enoyl-ACPNAD+ oxidoreductase (A-specific)
   10-methyl-trans-undec-2-enoyl-ACP + H+ + NADH → 10-methyl-undecanoyl-ACP + NAD+  (cytosol)
   Genes: 657309.4.peg.2122

17. 10-methyl-undecanoyl-ACPmalonyl-[acyl-carrier-protein] C-acyltransferase (decarboxylating)
   10-methyl-undecanoyl-ACP + H+ + Malonyl-[acyl-carrier protein] → 12-methyl-3-oxo-tridecanoyl-ACP + acyl carrier protein + CO2  (cytosol)
   Genes: (657309.4.peg.1457 and 657309.4.peg.3712) or (657309.4.peg.1457 and 657309.4.peg.4260)

18. 12-methyl-3-oxo-tridecanoyl-ACPNADP+ oxidoreductase
   12-methyl-3-oxo-tridecanoyl-ACP + H+ + NADPH ⇌ 12-methyl-3-hydroxy-tridecanoyl-ACP + NADP+  (cytosol)
   Genes: 657309.4.peg.183 or 657309.4.peg.3312 or 657309.4.peg.3822 or 657309.4.peg.3967

19. 12-methyl-3-hydroxy-tridecanoyl-ACP hydro-lyase
   12-methyl-3-hydroxy-tridecanoyl-ACP → 12-methyl-trans-tridec-2-enoyl-ACP + H2O  (cytosol)
   Genes: 657309.4.peg.2134

20. 12-methyl-trans-tridec-2-enoyl-ACPNAD+ oxidoreductase (A-specific)
   12-methyl-trans-tridec-2-enoyl-ACP + H+ + NADH → 12-methyl-tridecanoyl-ACP + NAD+  (cytosol)
   Genes: 657309.4.peg.2122

21. 12-methyl-tridecanoyl-ACPmalonyl-[acyl-carrier-protein] C-acyltransferase (decarboxylating)
   12-methyl-tridecanoyl-ACP + H+ + Malonyl-[acyl-carrier protein] → 14-methyl-3-oxo-pentadecanoyl-ACP + acyl carrier protein + CO2  (cytosol)
   Genes: (657309.4.peg.1457 and 657309.4.peg.3712) or (657309.4.peg.1457 and 657309.4.peg.4260)

22. 14-methyl-3-oxo-pentadecanoyl-ACPNADP+ oxidoreductase
   14-methyl-3-oxo-pentadecanoyl-ACP + H+ + NADPH ⇌ 14-methyl-3-hydroxy-pentadecanoyl-ACP + NADP+  (cytosol)
   Genes: 657309.4.peg.183 or 657309.4.peg.3312 or 657309.4.peg.3822 or 657309.4.peg.3967

23. 14-methyl-3-hydroxy-pentadecanoyl-ACP hydro-lyase
   14-methyl-3-hydroxy-pentadecanoyl-ACP → 14-methyl-trans-pentadec-2-enoyl-ACP + H2O  (cytosol)
   Genes: 657309.4.peg.2134

24. 14-methyl-trans-pentadec-2-enoyl-ACPNAD+ oxidoreductase (A-specific)
   14-methyl-trans-pentadec-2-enoyl-ACP + H+ + NADH → 14-methyl-pentadecanoyl-ACP + NAD+  (cytosol)
   Genes: 657309.4.peg.2122

25. acyl-[acyl-carrier-protein] synthetase  (n-C12:0), EC 6.2.1.
   acyl carrier protein + ATP + laurate → AMP + Dodecanoyl-ACP (n-C12:0ACP) + Diphosphate  (cytosol)

26. 3-oxoacyl-[acyl-carrier-protein] synthase (n-C14:0), EC 2.3.1.86
   Dodecanoyl-ACP (n-C12:0ACP) + H+ + Malonyl-[acyl-carrier protein] → 3-Oxotetradecanoyl-[acyl-carrier protein] + acyl carrier protein + CO2  (cytosol)
   Genes: (657309.4.peg.1457 and 657309.4.peg.3712) or (657309.4.peg.1457 and 657309.4.peg.4260)

27. 3-oxoacyl-[acyl-carrier-protein] reductase (n-C14:0), EC 1.1.1.100, 2.3.1.-, 2.3.1.85
   3-Oxotetradecanoyl-[acyl-carrier protein] + H+ + NADPH ⇌ (R)-3-Hydroxytetradecanoyl-[acyl-carrier protein] + NADP+  (cytosol)
   Genes: 657309.4.peg.183 or 657309.4.peg.3312 or 657309.4.peg.3822 or 657309.4.peg.3967

28. 3-hydroxyacyl-[acyl-carrier-protein] dehydratase (n-C14:0), EC 2.3.1.-, 2.3.1.85, 2.3.1.86
   (R)-3-Hydroxytetradecanoyl-[acyl-carrier protein] → H2O + trans-Tetradec-2-enoyl-[acyl-carrier protein]  (cytosol)
   Genes: 657309.4.peg.2134

29. enoyl-[acyl-carrier-protein] reductase (NADH) (n-C14:0), EC 2.3.1.-
   H+ + NADH + trans-Tetradec-2-enoyl-[acyl-carrier protein] → Myristoyl-ACP (n-C14:0ACP) + NAD+  (cytosol)
   Genes: 657309.4.peg.2122

30. 3-oxoacyl-[acyl-carrier-protein] synthase (n-C16:0), EC 2.3.1.86
   H+ + Malonyl-[acyl-carrier protein] + Myristoyl-ACP (n-C14:0ACP) → 3-Oxohexadecanoyl-[acyl-carrier protein] + acyl carrier protein + CO2  (cytosol)
   Genes: (657309.4.peg.1457 and 657309.4.peg.3712) or (657309.4.peg.1457 and 657309.4.peg.4260)

31. 3-oxoacyl-[acyl-carrier-protein] reductase (n-C16:0), EC 1.1.1.100, 2.3.1.-, 2.3.1.85
   3-Oxohexadecanoyl-[acyl-carrier protein] + H+ + NADPH ⇌ R-3-hydroxypalmitoyl-[acyl-carrier protein] + NADP+  (cytosol)
   Genes: 657309.4.peg.183 or 657309.4.peg.3312 or 657309.4.peg.3822 or 657309.4.peg.3967

32. 3-hydroxyacyl-[acyl-carrier-protein] dehydratase (n-C16:0), EC 2.3.1.-, 2.3.1.85, 2.3.1.86
   R-3-hydroxypalmitoyl-[acyl-carrier protein] → H2O + trans-Hexadec-2-enoyl-[acyl-carrier protein]  (cytosol)
   Genes: 657309.4.peg.2134

33. enoyl-[acyl-carrier-protein] reductase (NADH) (n-C16:0), EC 1.3.1.9
   H+ + NADH + trans-Hexadec-2-enoyl-[acyl-carrier protein] → NAD+ + Palmitoyl-ACP (n-C16:0ACP)  (cytosol)
   Genes: 657309.4.peg.2122

34. 3-oxoacyl-[acyl-carrier-protein] synthase (n-C18:0), EC 2.3.1.41
   H+ + Malonyl-[acyl-carrier protein] + Palmitoyl-ACP (n-C16:0ACP) → 3-Oxooctadecanoyl-[acyl-carrier protein] + acyl carrier protein + CO2  (cytosol)
   Genes: (657309.4.peg.1457 and 657309.4.peg.3712) or (657309.4.peg.1457 and 657309.4.peg.4260)

35. 3-oxoacyl-[acyl-carrier-protein] reductase (n-C18:0), EC 1.1.1.100
   3-Oxooctadecanoyl-[acyl-carrier protein] + H+ + NADPH ⇌ (R)-3-Hydroxyoctadecanoyl-[acyl-carrier protein] + NADP+  (cytosol)
   Genes: 657309.4.peg.183 or 657309.4.peg.3312 or 657309.4.peg.3822 or 657309.4.peg.3967

36. 3-hydroxyacyl-[acyl-carrier-protein] dehydratase (n-C18:0), EC 2.3.1.-, 4.2.1.-, 4.2.1.61
   (R)-3-Hydroxyoctadecanoyl-[acyl-carrier protein] → H2O + trans-octadec-2-enoyl-[acyl-carrier protein]  (cytosol)
   Genes: 657309.4.peg.2134

37. enoyl-[acyl-carrier-protein] reductase (NADH) (n-C18:0), EC 1.3.1.9
   H+ + NADH + trans-octadec-2-enoyl-[acyl-carrier protein] → NAD+ + Octadecanoyl-ACP (n-C18:0ACP)  (cytosol)
   Genes: 657309.4.peg.2122

38. 3-hydroxy-palmetoyl-ACP synthesis
   2 H+ + Malonyl-[acyl-carrier protein] + Myristoyl-ACP (n-C14:0ACP) + NADPH → R-3-hydroxypalmitoyl-[acyl-carrier protein] + acyl carrier protein + CO2 + NADP+  (cytosol)

39. 3-methylbutanoyl-ACPmalonyl-[acyl-carrier-protein] C-acyltransferase (decarboxylating)
   3-methylbutanoyl-ACP,isovaleryl-ACP + H+ + Malonyl-[acyl-carrier protein] → 5-methyl-3-oxo-hexanoyl-ACP + acyl carrier protein + CO2  (cytosol)
   Genes: (657309.4.peg.1457 and 657309.4.peg.3712) or (657309.4.peg.1457 and 657309.4.peg.4260)

40. 5-methyl-3-oxo-hexanoyl-ACPNADP+ oxidoreductase
   5-methyl-3-oxo-hexanoyl-ACP + H+ + NADPH ⇌ 5-methyl-3-hydroxy-hexanoyl-ACP + NADP+  (cytosol)
   Genes: 657309.4.peg.183 or 657309.4.peg.3312 or 657309.4.peg.3822 or 657309.4.peg.3967

41. 5-methyl-3-hydroxy-hexanoyl-ACP hydro-lyase
   5-methyl-3-hydroxy-hexanoyl-ACP → 5-methyl-trans-hex-2-enoyl-ACP + H2O  (cytosol)
   Genes: 657309.4.peg.2134

42. 5-methyl-trans-hex-2-enoyl-ACPNAD+ oxidoreductase (A-specific)
   5-methyl-trans-hex-2-enoyl-ACP + H+ + NADH → 5-methyl-hexanoyl-ACP + NAD+  (cytosol)
   Genes: 657309.4.peg.2122

43. 5-methyl-hexanoyl-ACPmalonyl-[acyl-carrier-protein] C-acyltransferase (decarboxylating)
   5-methyl-hexanoyl-ACP + H+ + Malonyl-[acyl-carrier protein] → 7-methyl-3-oxo-octanoyl-ACP + acyl carrier protein + CO2  (cytosol)
   Genes: (657309.4.peg.1457 and 657309.4.peg.3712) or (657309.4.peg.1457 and 657309.4.peg.4260)

44. 7-methyl-3-oxo-octanoyl-ACPNADP+ oxidoreductase
   7-methyl-3-oxo-octanoyl-ACP + H+ + NADPH ⇌ 7-methyl-3-hydroxy-octanoyl-ACP + NADP+  (cytosol)
   Genes: 657309.4.peg.183 or 657309.4.peg.3312 or 657309.4.peg.3822 or 657309.4.peg.3967

45. 7-methyl-3-hydroxy-octanoyl-ACP hydro-lyase
   7-methyl-3-hydroxy-octanoyl-ACP → 7-methyl-trans-oct-2-enoyl-ACP + H2O  (cytosol)
   Genes: 657309.4.peg.2134

46. 7-methyl-trans-oct-2-enoyl-ACPNAD+ oxidoreductase (A-specific)
   7-methyl-trans-oct-2-enoyl-ACP + H+ + NADH → 7-methyl-octanoyl-ACP + NAD+  (cytosol)
   Genes: 657309.4.peg.2122

47. 7-methyl-octanoyl-ACPmalonyl-[acyl-carrier-protein] C-acyltransferase (decarboxylating)
   7-methyl-octanoyl-ACP + H+ + Malonyl-[acyl-carrier protein] → 9-methyl-3-oxo-decanoyl-ACP + acyl carrier protein + CO2  (cytosol)
   Genes: (657309.4.peg.1457 and 657309.4.peg.3712) or (657309.4.peg.1457 and 657309.4.peg.4260)

48. 9-methyl-3-oxo-decanoyl-ACPNADP+ oxidoreductase
   9-methyl-3-oxo-decanoyl-ACP + H+ + NADPH ⇌ 9-methyl-3-hydroxy-decanoyl-ACP + NADP+  (cytosol)
   Genes: 657309.4.peg.183 or 657309.4.peg.3312 or 657309.4.peg.3822 or 657309.4.peg.3967

49. 9-methyl-3-hydroxy-decanoyl-ACP hydro-lyase
   9-methyl-3-hydroxy-decanoyl-ACP → 9-methyl-trans-dec-2-enoyl-ACP + H2O  (cytosol)
   Genes: 657309.4.peg.2134

50. 9-methyl-trans-dec-2-enoyl-ACPNAD+ oxidoreductase (A-specific)
   9-methyl-trans-dec-2-enoyl-ACP + H+ + NADH → 9-methyl-decanoyl-ACP + NAD+  (cytosol)
   Genes: 657309.4.peg.2122

51. 9-methyl-decanoyl-ACPmalonyl-[acyl-carrier-protein] C-acyltransferase (decarboxylating)
   9-methyl-decanoyl-ACP + H+ + Malonyl-[acyl-carrier protein] → 11-methyl-3-oxo-dodecanoyl-ACP + acyl carrier protein + CO2  (cytosol)
   Genes: (657309.4.peg.1457 and 657309.4.peg.3712) or (657309.4.peg.1457 and 657309.4.peg.4260)

52. 11-methyl-3-oxo-dodecanoyl-ACPNADP+ oxidoreductase
   11-methyl-3-oxo-dodecanoyl-ACP + H+ + NADPH ⇌ 11-methyl-3-hydroxy-dodecanoyl-ACP + NADP+  (cytosol)
   Genes: 657309.4.peg.183 or 657309.4.peg.3312 or 657309.4.peg.3822 or 657309.4.peg.3967

53. 11-methyl-3-hydroxy-dodecanoyl-ACP hydro-lyase
   11-methyl-3-hydroxy-dodecanoyl-ACP → 11-methyl-trans-dodec-2-enoyl-ACP + H2O  (cytosol)
   Genes: 657309.4.peg.2134

54. 11-methyl-trans-dodec-2-enoyl-ACPNAD+ oxidoreductase (A-specific)
   11-methyl-trans-dodec-2-enoyl-ACP + H+ + NADH → 11-methyl-dodecanoyl-ACP + NAD+  (cytosol)
   Genes: 657309.4.peg.2122

55. 11-methyl-dodecanoyl-ACPmalonyl-[acyl-carrier-protein] C-acyltransferase (decarboxylating)
   11-methyl-dodecanoyl-ACP + H+ + Malonyl-[acyl-carrier protein] → 13-methyl-3-oxo-tetra-decanoyl-ACP + acyl carrier protein + CO2  (cytosol)
   Genes: (657309.4.peg.1457 and 657309.4.peg.3712) or (657309.4.peg.1457 and 657309.4.peg.4260)

56. 13-methyl-3-oxo-tetra-decanoyl-ACPNADP+ oxidoreductase
   13-methyl-3-oxo-tetra-decanoyl-ACP + H+ + NADPH ⇌ 13-methyl-3-hydroxy-tetra-decanoyl-ACP + NADP+  (cytosol)
   Genes: 657309.4.peg.183 or 657309.4.peg.3312 or 657309.4.peg.3822 or 657309.4.peg.3967

57. 13-methyl-3-hydroxy-tetra-decanoyl-ACP hydro-lyase
   13-methyl-3-hydroxy-tetra-decanoyl-ACP → 13-methyl-trans-tetra-dec-2-enoyl-ACP + H2O  (cytosol)
   Genes: 657309.4.peg.2134

58. 13-methyl-trans-tetra-dec-2-enoyl-ACPNAD+ oxidoreductase (A-specific)
   13-methyl-trans-tetra-dec-2-enoyl-ACP + H+ + NADH → 13-methyl-tetra-decanoyl-ACP + NAD+  (cytosol)
   Genes: 657309.4.peg.2122

59. 13-methyl-tetra-decanoyl-ACPmalonyl-[acyl-carrier-protein] C-acyltransferase (decarboxylating)
   13-methyl-tetra-decanoyl-ACP + H+ + Malonyl-[acyl-carrier protein] → 15-methyl-3-oxo-hexa-decanoyl-ACP + acyl carrier protein + CO2  (cytosol)
   Genes: (657309.4.peg.1457 and 657309.4.peg.3712) or (657309.4.peg.1457 and 657309.4.peg.4260)

60. 15-methyl-3-oxo-hexa-decanoyl-ACPNADP+ oxidoreductase
   15-methyl-3-oxo-hexa-decanoyl-ACP + H+ + NADPH ⇌ 15-methyl-3-hydroxy-hexa-decanoyl-ACP + NADP+  (cytosol)
   Genes: 657309.4.peg.183 or 657309.4.peg.3312 or 657309.4.peg.3822 or 657309.4.peg.3967

61. 15-methyl-3-hydroxy-hexa-decanoyl-ACP hydro-lyase
   15-methyl-3-hydroxy-hexa-decanoyl-ACP → 15-methyl-trans-hexa-dec-2-enoyl-ACP + H2O  (cytosol)
   Genes: 657309.4.peg.2134

62. 15-methyl-trans-hexa-dec-2-enoyl-ACPNAD+ oxidoreductase (A-specific)
   15-methyl-trans-hexa-dec-2-enoyl-ACP + H+ + NADH → 15-methyl-hexa-decanoyl-ACP + NAD+  (cytosol)
   Genes: 657309.4.peg.2122

63. 4-methyl-3-oxo-hexanoyl-ACPmalonyl-[acyl-carrier-protein] C-acyltransferase (decarboxylating)
   2-methylbutanoyl-ACP,2-methylbutyryl-ACP + H+ + Malonyl-[acyl-carrier protein] → 4-methyl-3-oxo-hexanoyl-ACP + acyl carrier protein + CO2  (cytosol)
   Genes: (657309.4.peg.1457 and 657309.4.peg.3712) or (657309.4.peg.1457 and 657309.4.peg.4260)

64. 4-methyl-3-oxo-hexanoyl-ACPNADP+ oxidoreductase
   4-methyl-3-oxo-hexanoyl-ACP + H+ + NADPH ⇌ 4-methyl-3-hydroxy-hexanoyl-ACP + NADP+  (cytosol)
   Genes: 657309.4.peg.183 or 657309.4.peg.3312 or 657309.4.peg.3822 or 657309.4.peg.3967

65. 4-methyl-3-hydroxy-hexanoyl-ACP hydro-lyase
   4-methyl-3-hydroxy-hexanoyl-ACP → 4-methyl-trans-hex-2-enoyl-ACP + H2O  (cytosol)
   Genes: 657309.4.peg.2134

66. 4-methyl-trans-hex-2-enoyl-ACPNAD+ oxidoreductase (A-specific)
   4-methyl-trans-hex-2-enoyl-ACP + H+ + NADH → 4-methyl-hexanoyl-ACP + NAD+  (cytosol)
   Genes: 657309.4.peg.2122

67. 4-methyl-hexanoyl-ACPmalonyl-[acyl-carrier-protein] C-acyltransferase (decarboxylating)
   4-methyl-hexanoyl-ACP + H+ + Malonyl-[acyl-carrier protein] → 6-methyl-3-oxo-octanoyl-ACP + acyl carrier protein + CO2  (cytosol)
   Genes: (657309.4.peg.1457 and 657309.4.peg.3712) or (657309.4.peg.1457 and 657309.4.peg.4260)

68. 6-methyl-3-oxo-octanoyl-ACPNADP+ oxidoreductase
   6-methyl-3-oxo-octanoyl-ACP + H+ + NADPH ⇌ 6-methyl-3-hydroxy-octanoyl-ACP + NADP+  (cytosol)
   Genes: 657309.4.peg.183 or 657309.4.peg.3312 or 657309.4.peg.3822 or 657309.4.peg.3967

69. 6-methyl-3-hydroxy-octanoyl-ACP hydro-lyase
   6-methyl-3-hydroxy-octanoyl-ACP → 6-methyl-trans-oct-2-enoyl-ACP + H2O  (cytosol)
   Genes: 657309.4.peg.2134

70. 6-methyl-trans-oct-2-enoyl-ACPNAD+ oxidoreductase (A-specific)
   6-methyl-trans-oct-2-enoyl-ACP + H+ + NADH → 6-methyl-octanoyl-ACP + NAD+  (cytosol)
   Genes: 657309.4.peg.2122

71. 6-methyl-octanoyl-ACPmalonyl-[acyl-carrier-protein] C-acyltransferase (decarboxylating)
   6-methyl-octanoyl-ACP + H+ + Malonyl-[acyl-carrier protein] → 8-methyl-3-oxo-decanoyl-ACP + acyl carrier protein + CO2  (cytosol)
   Genes: (657309.4.peg.1457 and 657309.4.peg.3712) or (657309.4.peg.1457 and 657309.4.peg.4260)

72. 8-methyl-3-oxo-decanoyl-ACPNADP+ oxidoreductase
   8-methyl-3-oxo-decanoyl-ACP + H+ + NADPH ⇌ 8-methyl-3-hydroxy-decanoyl-ACP + NADP+  (cytosol)
   Genes: 657309.4.peg.183 or 657309.4.peg.3312 or 657309.4.peg.3822 or 657309.4.peg.3967

73. 8-methyl-3-hydroxy-decanoyl-ACP hydro-lyase
   8-methyl-3-hydroxy-decanoyl-ACP → 8-methyl-trans-dec-2-enoyl-ACP + H2O  (cytosol)
   Genes: 657309.4.peg.2134

74. 8-methyl-trans-dec-2-enoyl-ACPNAD+ oxidoreductase (A-specific)
   8-methyl-trans-dec-2-enoyl-ACP + H+ + NADH → 8-methyl-decanoyl-ACP + NAD+  (cytosol)
   Genes: 657309.4.peg.2122

75. 8-methyl-decanoyl-ACPmalonyl-[acyl-carrier-protein] C-acyltransferase (decarboxylating)
   8-methyl-decanoyl-ACP + H+ + Malonyl-[acyl-carrier protein] → 10-methyl-3-oxo-dodecanoyl-ACP + acyl carrier protein + CO2  (cytosol)
   Genes: (657309.4.peg.1457 and 657309.4.peg.3712) or (657309.4.peg.1457 and 657309.4.peg.4260)

76. 10-methyl-3-oxo-dodecanoyl-ACPNADP+ oxidoreductase
   10-methyl-3-oxo-dodecanoyl-ACP + H+ + NADPH ⇌ 10-methyl-3-hydroxy-dodecanoyl-ACP + NADP+  (cytosol)
   Genes: 657309.4.peg.183 or 657309.4.peg.3312 or 657309.4.peg.3822 or 657309.4.peg.3967

77. 10-methyl-3-hydroxy-dodecanoyl-ACP hydro-lyase
   10-methyl-3-hydroxy-dodecanoyl-ACP → 10-methyl-trans-dodec-2-enoyl-ACP + H2O  (cytosol)
   Genes: 657309.4.peg.2134

78. 10-methyl-trans-dodec-2-enoyl-ACPNAD+ oxidoreductase (A-specific)
   10-methyl-trans-dodec-2-enoyl-ACP + H+ + NADH → 10-methyl-dodecanoyl-ACP + NAD+  (cytosol)
   Genes: 657309.4.peg.2122

79. 10-methyl-dodecanoyl-ACPmalonyl-[acyl-carrier-protein] C-acyltransferase (decarboxylating)
   10-methyl-dodecanoyl-ACP + H+ + Malonyl-[acyl-carrier protein] → 12-methyl-3-oxo-tetra-decanoyl-ACP + acyl carrier protein + CO2  (cytosol)
   Genes: (657309.4.peg.1457 and 657309.4.peg.3712) or (657309.4.peg.1457 and 657309.4.peg.4260)

80. 12-methyl-3-oxo-tetra-decanoyl-ACPNADP+ oxidoreductase
   12-methyl-3-oxo-tetra-decanoyl-ACP + H+ + NADPH ⇌ 12-methyl-3-hydroxy-tetra-decanoyl-ACP + NADP+  (cytosol)
   Genes: 657309.4.peg.183 or 657309.4.peg.3312 or 657309.4.peg.3822 or 657309.4.peg.3967

81. 12-methyl-3-hydroxy-tetra-decanoyl-ACP hydro-lyase
   12-methyl-3-hydroxy-tetra-decanoyl-ACP → 12-methyl-trans-tetra-dec-2-enoyl-ACP + H2O  (cytosol)
   Genes: 657309.4.peg.2134

82. 12-methyl-trans-tetra-dec-2-enoyl-ACPNAD+ oxidoreductase (A-specific)
   12-methyl-trans-tetra-dec-2-enoyl-ACP + H+ + NADH → 12-methyl-tetra-decanoyl-ACP + NAD+  (cytosol)
   Genes: 657309.4.peg.2122

83. 12-methyl-tetra-decanoyl-ACPmalonyl-[acyl-carrier-protein] C-acyltransferase (decarboxylating)
   12-methyl-tetra-decanoyl-ACP + H+ + Malonyl-[acyl-carrier protein] → 14-methyl-3-oxo-hexa-decanoyl-ACP + acyl carrier protein + CO2  (cytosol)
   Genes: (657309.4.peg.1457 and 657309.4.peg.3712) or (657309.4.peg.1457 and 657309.4.peg.4260)

84. 14-methyl-3-oxo-hexa-decanoyl-ACPNADP+ oxidoreductase
   14-methyl-3-oxo-hexa-decanoyl-ACP + H+ + NADPH ⇌ 14-methyl-3-hydroxy-hexa-decanoyl-ACP + NADP+  (cytosol)
   Genes: 657309.4.peg.183 or 657309.4.peg.3312 or 657309.4.peg.3822 or 657309.4.peg.3967

85. 14-methyl-3-hydroxy-hexa-decanoyl-ACP hydro-lyase
   14-methyl-3-hydroxy-hexa-decanoyl-ACP → 14-methyl-trans-hexa-dec-2-enoyl-ACP + H2O  (cytosol)
   Genes: 657309.4.peg.2134

86. 14-methyl-trans-hexa-dec-2-enoyl-ACPNAD+ oxidoreductase (A-specific)
   14-methyl-trans-hexa-dec-2-enoyl-ACP + H+ + NADH → 14-methyl-hexa-decanoyl-ACP + NAD+  (cytosol)
   Genes: 657309.4.peg.2122

87. fatty-acid--CoA ligase (tetradecanoate)
   ATP + CoA + tetradecanoate (n-C14:0) ⇌ AMP + Diphosphate + Tetradecanoyl-CoA (n-C14:0CoA)  (cytosol)
   Genes: 657309.4.peg.1632 or 657309.4.peg.2457 or 657309.4.peg.4473 or 657309.4.peg.4710 or 657309.4.peg.722

88. fatty-acid--CoA ligase (hexadecanoate), EC 6.2.1.3
   ATP + CoA + Hexadecanoate (n-C16:0) ⇌ AMP + Palmitoyl-CoA (n-C16:0CoA) + Diphosphate  (cytosol)
   Genes: 657309.4.peg.1632 or 657309.4.peg.2457 or 657309.4.peg.4473 or 657309.4.peg.4710 or 657309.4.peg.722

89. Fatty-Acid- Coenzyme A Ligase (Hexadecenoate)
   ATP + CoA + Hexadecenoate (n-C16:1) ⇌ AMP + Hexadecenoyl-CoA (n-C16:1CoA) + Diphosphate  (cytosol)
   Genes: 657309.4.peg.1632 or 657309.4.peg.2457 or 657309.4.peg.4473 or 657309.4.peg.4710 or 657309.4.peg.722

90. fatty-acid--CoA ligase (octadecanoate), EC 6.2.1.3
   ATP + CoA + octadecanoate (n-C18:0) ⇌ AMP + Diphosphate + Stearoyl-CoA (n-C18:0CoA)  (cytosol)
   Genes: 657309.4.peg.1632 or 657309.4.peg.2457 or 657309.4.peg.4473 or 657309.4.peg.4710 or 657309.4.peg.722

91. fatty-acid--CoA ligase (octadecenoate)
   ATP + CoA + octadecenoate (n-C18:1) ⇌ AMP + Octadecenoyl-CoA (n-C18:1CoA) + Diphosphate  (cytosol)
   Genes: 657309.4.peg.1632 or 657309.4.peg.2457 or 657309.4.peg.4473 or 657309.4.peg.4710 or 657309.4.peg.722

92. fatty-acid--CoA ligase (ANTEISO15)
   ATP + CoA + Fatty acid (Anteiso-C15:0) ⇌ fa4coa,Anteiso-C15:0 CoA Anteisopentadecanoyl-CoA + AMP + Diphosphate  (cytosol)
   Genes: 657309.4.peg.1632 or 657309.4.peg.2457 or 657309.4.peg.4473 or 657309.4.peg.4710 or 657309.4.peg.722

93. fatty-acid--CoA ligase (ANTEISO17)
   ATP + CoA + Fatty acid (Anteiso-C17:0) ⇌ fa12coa,Anteiso-C17:0 CoA Anteisoheptadecanoyl-CoA + AMP + Diphosphate  (cytosol)
   Genes: 657309.4.peg.1632 or 657309.4.peg.2457 or 657309.4.peg.4473 or 657309.4.peg.4710 or 657309.4.peg.722

94. fatty-acid--CoA ligase (ISO14)
   ATP + CoA + Fatty acid (Iso-C14:0) ⇌ AMP + fa1coa,Iso-C14:0 CoA Isotetradecanoyl-CoA + Diphosphate  (cytosol)
   Genes: 657309.4.peg.1632 or 657309.4.peg.2457 or 657309.4.peg.4473 or 657309.4.peg.4710 or 657309.4.peg.722

95. fatty-acid--CoA ligase (ISO15)
   ATP + CoA + Fatty acid (Iso-C15:0) ⇌ AMP + fa3coa,Iso-C15:0 CoA Isopentadecanoyl-CoA + Diphosphate  (cytosol)
   Genes: 657309.4.peg.1632 or 657309.4.peg.2457 or 657309.4.peg.4473 or 657309.4.peg.4710 or 657309.4.peg.722

96. fatty-acid--CoA ligase (ISO16)
   ATP + CoA + Fatty acid (iso-C16:0) ⇌ AMP + fa6coa,Iso-C16:0 CoA Isohexadecanoyl-CoA + Diphosphate  (cytosol)
   Genes: 657309.4.peg.1632 or 657309.4.peg.2457 or 657309.4.peg.4473 or 657309.4.peg.4710 or 657309.4.peg.722

97. fatty-acid--CoA ligase (ISO17)
   ATP + CoA + Fatty acid (Iso-C17:0) ⇌ AMP + fa11coa, Iso-C17:0 CoA Isoheptadecanoyl-CoA + Diphosphate  (cytosol)
   Genes: 657309.4.peg.1632 or 657309.4.peg.2457 or 657309.4.peg.4473 or 657309.4.peg.4710 or 657309.4.peg.722

98. beta-ketoacyl-ACP synthase, EC 2.3.1.-, 2.3.1.179, 2.3.1.180
   Acetyl-ACP + H+ + Malonyl-[acyl-carrier protein] → acyl carrier protein + Acetoacetyl-ACP + CO2  (cytosol)
   Genes: (657309.4.peg.1457 and 657309.4.peg.3712) or (657309.4.peg.1457 and 657309.4.peg.4260)

99. 3-oxoacyl-[acyl-carrier-protein] reductase (n-C4:0), EC 1.1.1.100
   Acetoacetyl-ACP + H+ + NADPH ⇌ (3R)-3-Hydroxyacyl-[acyl-carrier protein] + NADP+  (cytosol)
   Genes: 657309.4.peg.183 or 657309.4.peg.3312 or 657309.4.peg.3822 or 657309.4.peg.3967

100. 3-hydroxyacyl-[acyl-carrier-protein] dehydratase (n-C4:0), EC 4.2.1.58
   (3R)-3-Hydroxyacyl-[acyl-carrier protein] → But-2-enoyl-[acyl-carrier protein] + H2O  (cytosol)
   Genes: 657309.4.peg.2134

101. enoyl-[acyl-carrier-protein] reductase (NADH) (n-C4:0), EC 2.3.1.-
   But-2-enoyl-[acyl-carrier protein] + H+ + NADH → Butyryl-ACP (n-C4:0ACP) + NAD+  (cytosol)
   Genes: 657309.4.peg.2122

102. 3-oxoacyl-[acyl-carrier-protein] synthase (n-C6:0), EC 2.3.1.86
   Butyryl-ACP (n-C4:0ACP) + H+ + Malonyl-[acyl-carrier protein] → 3-Oxohexanoyl-[acyl-carrier protein] + acyl carrier protein + CO2  (cytosol)
   Genes: (657309.4.peg.1457 and 657309.4.peg.3712) or (657309.4.peg.1457 and 657309.4.peg.4260)

103. 3-oxoacyl-[acyl-carrier-protein] reductase (n-C6:0), EC 1.1.1.100, 2.3.1.-, 2.3.1.85
   3-Oxohexanoyl-[acyl-carrier protein] + H+ + NADPH ⇌ (R)-3-Hydroxyhexanoyl-[acyl-carrier protein] + NADP+  (cytosol)
   Genes: 657309.4.peg.183 or 657309.4.peg.3312 or 657309.4.peg.3822 or 657309.4.peg.3967

104. 3-hydroxyacyl-[acyl-carrier-protein] dehydratase (n-C6:0), EC 2.3.1.-, 2.3.1.85, 2.3.1.86
   (R)-3-Hydroxyhexanoyl-[acyl-carrier protein] → H2O + trans-Hex-2-enoyl-[acyl-carrier protein]  (cytosol)
   Genes: 657309.4.peg.2134

105. enoyl-[acyl-carrier-protein] reductase (NADH) (n-C6:0), EC 2.3.1.-
   H+ + NADH + trans-Hex-2-enoyl-[acyl-carrier protein] → Hexanoyl-ACP (n-C6:0ACP) + NAD+  (cytosol)
   Genes: 657309.4.peg.2122

106. 3-oxoacyl-[acyl-carrier-protein] synthase (n-C8:0), EC 2.3.1.86
   H+ + Hexanoyl-ACP (n-C6:0ACP) + Malonyl-[acyl-carrier protein] → 3-Oxooctanoyl-[acyl-carrier protein] + acyl carrier protein + CO2  (cytosol)
   Genes: (657309.4.peg.1457 and 657309.4.peg.3712) or (657309.4.peg.1457 and 657309.4.peg.4260)

107. 3-oxoacyl-[acyl-carrier-protein] reductase (n-C8:0), EC 1.1.1.100, 2.3.1.-, 2.3.1.85
   3-Oxooctanoyl-[acyl-carrier protein] + H+ + NADPH ⇌ (R)-3-Hydroxyoctanoyl-[acyl-carrier protein] + NADP+  (cytosol)
   Genes: 657309.4.peg.183 or 657309.4.peg.3312 or 657309.4.peg.3822 or 657309.4.peg.3967

108. 3-hydroxyacyl-[acyl-carrier-protein] dehydratase (n-C8:0), EC 2.3.1.-, 2.3.1.85, 2.3.1.86
   (R)-3-Hydroxyoctanoyl-[acyl-carrier protein] → H2O + trans-Oct-2-enoyl-[acyl-carrier protein]  (cytosol)
   Genes: 657309.4.peg.2134

109. enoyl-[acyl-carrier-protein] reductase (NADH) (n-C8:0), EC 2.3.1.-
   H+ + NADH + trans-Oct-2-enoyl-[acyl-carrier protein] → NAD+ + Octanoyl-ACP (n-C8:0ACP)  (cytosol)
   Genes: 657309.4.peg.2122

110. 3-oxoacyl-[acyl-carrier-protein] synthase (n-C10:0), EC 2.3.1.86
   H+ + Malonyl-[acyl-carrier protein] + Octanoyl-ACP (n-C8:0ACP) → 3-Oxodecanoyl-[acyl-carrier protein] + acyl carrier protein + CO2  (cytosol)
   Genes: (657309.4.peg.1457 and 657309.4.peg.3712) or (657309.4.peg.1457 and 657309.4.peg.4260)

111. 3-oxoacyl-[acyl-carrier-protein] reductase (n-C10:0), EC 1.1.1.100, 2.3.1.-, 2.3.1.85
   3-Oxodecanoyl-[acyl-carrier protein] + H+ + NADPH ⇌ (R)-3-Hydroxydecanoyl-[acyl-carrier protein] + NADP+  (cytosol)
   Genes: 657309.4.peg.183 or 657309.4.peg.3312 or 657309.4.peg.3822 or 657309.4.peg.3967

112. 3-hydroxyacyl-[acyl-carrier-protein] dehydratase (n-C10:0), EC 2.3.1.-, 2.3.1.85, 2.3.1.86
   (R)-3-Hydroxydecanoyl-[acyl-carrier protein] → H2O + trans-Dec-2-enoyl-[acyl-carrier protein]  (cytosol)
   Genes: 657309.4.peg.2134

113. enoyl-[acyl-carrier-protein] reductase (NADH) (n-C10:0), EC 2.3.1.-
   H+ + NADH + trans-Dec-2-enoyl-[acyl-carrier protein] → Decanoyl-ACP (n-C10:0ACP) + NAD+  (cytosol)
   Genes: 657309.4.peg.2122

114. 3-oxoacyl-[acyl-carrier-protein] synthase (n-C12:0), EC 2.3.1.86
   Decanoyl-ACP (n-C10:0ACP) + H+ + Malonyl-[acyl-carrier protein] → 3-Oxododecanoyl-[acyl-carrier protein] + acyl carrier protein + CO2  (cytosol)
   Genes: (657309.4.peg.1457 and 657309.4.peg.3712) or (657309.4.peg.1457 and 657309.4.peg.4260)

115. 3-oxoacyl-[acyl-carrier-protein] reductase (n-C12:0), EC 1.1.1.100, 2.3.1.-, 2.3.1.85
   3-Oxododecanoyl-[acyl-carrier protein] + H+ + NADPH ⇌ (R)-3-Hydroxydodecanoyl-[acyl-carrier protein] + NADP+  (cytosol)
   Genes: 657309.4.peg.183 or 657309.4.peg.3312 or 657309.4.peg.3822 or 657309.4.peg.3967

116. 3-hydroxyacyl-[acyl-carrier-protein] dehydratase (n-C12:0), EC 2.3.1.-, 2.3.1.85, 2.3.1.86
   (R)-3-Hydroxydodecanoyl-[acyl-carrier protein] → H2O + trans-Dodec-2-enoyl-[acyl-carrier protein]  (cytosol)
   Genes: 657309.4.peg.2134

117. enoyl-[acyl-carrier-protein] reductase (NADH) (n-C12:0), EC 2.3.1.-
   H+ + NADH + trans-Dodec-2-enoyl-[acyl-carrier protein] → Dodecanoyl-ACP (n-C12:0ACP) + NAD+  (cytosol)
   Genes: 657309.4.peg.2122

Subsystem: Fatty acid synthesis